Butanoate metabolism in an organism or community that the file does not name
Subsystem of GCF_027691005.1 (pascalaldo/bigg_models_data), a genome-scale metabolic model of an organism or community that the file does not name. It holds 12 reactions and 9 genes.
The model file names no subsystems; reactions are grouped by the subsystem or pathway that their identifiers have in BiGG, VMH, KEGG or MetaCyc, so a group may be only a fragment of its pathway.

1. Alcohol dehydrogenase (butanol) NADP depnedent (ALCD4y), EC 1.1.1.-, 1.1.1.1, 1.1.1.188, 1.1.1.2, 1.1.1.21
   Butanol + Nicotinamide adenine dinucleotide phosphate => Butanal + H+ + Nicotinamide adenine dinucleotide phosphate - reduced  (cytosol)
   Genes: CLOINNGCF_027691005_11760

2. R R  butanediol dehydrogenase (BTDD_RR), EC 1.1.1.4
   R R 2 3 Butanediol + Nicotinamide adenine dinucleotide <=> R Acetoin + H+ + Nicotinamide adenine dinucleotide - reduced  (cytosol)
   Genes: CLOINNGCF_027691005_05940 or CLOINNGCF_027691005_06120

3. Acetoin dehydrogenase (ACTD), EC 1.1.1.303
   R Acetoin + Nicotinamide adenine dinucleotide => Diacetyl + H+ + Nicotinamide adenine dinucleotide - reduced  (cytosol)
   Genes: CLOINNGCF_027691005_05430

4. ACTD_1
   Diacetyl + Nicotinamide adenine dinucleotide - reduced + H+ => R Acetoin + Nicotinamide adenine dinucleotide  (cytosol)
   Genes: CLOINNGCF_027691005_11685

5. Acetoin dehydrogenase (ACTDa)
   R Acetoin + Nicotinamide adenine dinucleotide phosphate => Diacetyl + H+ + Nicotinamide adenine dinucleotide phosphate - reduced  (cytosol)
   Genes: CLOINNGCF_027691005_05430

6. SAOR
   Diacetyl + Nicotinamide adenine dinucleotide - reduced + H+ => S-acetoin + Nicotinamide adenine dinucleotide  (cytosol)
   Genes: CLOINNGCF_027691005_11685

7. ARSR
   R Acetoin <=> S-acetoin  (cytosol)

8. Butyrate kinase (BUTKr), EC 2.7.2.7
   ATP + Butyrate (n-C4:0) <=> ADP + Butanoyl phosphate  (cytosol)

9. Phosphate butyryltransferase (PBUTT), EC 2.3.1.19
   Butanoyl-CoA + Phosphate <=> Butanoyl phosphate + Coenzyme A  (cytosol)
   Genes: CLOINNGCF_027691005_18985

10. 3-Hydroxybutanoyl-CoA:NADP+ oxidoreductase (HBCO_nadp), EC 1.1.1.157, 1.1.1.35
   Acetoacetyl-CoA + H+ + Nicotinamide adenine dinucleotide phosphate - reduced <=> (S)-3-Hydroxybutanoyl-CoA + Nicotinamide adenine dinucleotide phosphate  (cytosol)
   Genes: CLOINNGCF_027691005_01705

11. HCO3 equilibration reaction (HCO3E), EC 4.2.1.1
   CO2 + H2O <=> H+ + Bicarbonate  (cytosol)
   Genes: CLOINNGCF_027691005_02050 (can also be spontaneous)

12. T2ECR
   Crotonoyl-CoA + H+ + Nicotinamide adenine dinucleotide phosphate - reduced => Butanoyl-CoA + Nicotinamide adenine dinucleotide phosphate  (cytosol)
   Genes: CLOINNGCF_027691005_01720